A KEGG organism pathway
Organism: Bifidobacterium longum DJO10A (Prokaryotes > Bacteria > Actinomycetota > Bifidobacterium)
Genes are placed on KEGG's reference pathway by orthology. The organism may not use every step.

[Reaction sequence 1 (genes listed for only part of it)]
(1) Pyruvate => (R)-2-Methylmalate. Reaction R07399. No gene is listed for this step.
(2) (R)-2-Methylmalate <=> 2-Methylmaleate. (R)-2-Methylmalate <=> 2-Methylmaleate + H2O (R03896, EC 4.2.1.35). Catalysed by 3-isopropylmalate/(R)-2-methylmalate dehydratase large subunit: leuC (BLD_1596); 3-isopropylmalate/(R)-2-methylmalate dehydratase small subunit: leuD (BLD_1597).
(3) 2-Methylmaleate <=> D-erythro-3-Methylmalate. 2-Methylmaleate + H2O <=> D-erythro-3-Methylmalate (R03898, EC 4.2.1.35). Catalysed by 3-isopropylmalate/(R)-2-methylmalate dehydratase large subunit: leuC; 3-isopropylmalate/(R)-2-methylmalate dehydratase small subunit: leuD.
(4) D-erythro-3-Methylmalate <=> 2-Oxobutanoate. 2-Oxobutanoate + CO2 + NADH + H+ <=> D-erythro-3-Methylmalate + NAD+ (R00994, EC 1.1.1.85). Catalysed by 3-isopropylmalate dehydrogenase: leuB (BLD_0981).

[Further reactions]
- Pyruvate => (S)-2-Acetolactate. (S)-2-Acetolactate + CO2 <=> 2 Pyruvate (R00226, EC 2.2.1.6). Catalysed by acetolactate synthase I/II/III large subunit: ilvB (BLD_1042); acetolactate synthase I/III small subunit: ilvH (BLD_1043).
- Itaconate <=> Itaconyl-CoA. ATP + Itaconate + CoA <=> ADP + Orthophosphate + Itaconyl-CoA (R02404, EC 6.2.1.5). Catalysed by succinyl-CoA synthetase alpha subunit: sucD (BLD_0457); succinyl-CoA synthetase beta subunit: sucC (BLD_0456).

The pathway described above: C5-Branched dibasic acid metabolism - Bifidobacterium longum DJO10A
KEGG pathway blj00660
Class: Metabolism > Carbohydrate metabolism
